PlantCoreMetabolism v2.0.0 (ljs1002/A-role-for-fermentation-in-aerobic-conditions-as-revealed-by-computational-analysis): β-alaninebiosynthesisII
Organism: an organism or community that the file does not name
4 reactions.

1. PROPCOASYN-RXN:NIL (PROPCOASYN_RXN_x), EC 1.3.99.3
   PROPIONYL-COA + NAD -> ACRYLYL-COA + NADH + H+  (peroxisome)

2. RXN-6383:NIL (RXN_6383_x), EC 4.2.1.17
   3-HYDROXY-PROPIONYL-COA <-> H2O + ACRYLYL-COA + 4 H+  (peroxisome)

3. RXN-6384:NIL (RXN_6384_x), EC 3.1.2.4
   H2O + 3-HYDROXY-PROPIONYL-COA -> 5 H+ + CO-A + 3-HYDROXY-PROPIONATE  (peroxisome)

4. 3-HYDROXYPROPIONATE-DEHYDROGENASE-RXN:NIL (3_HYDROXYPROPIONATE_DEHYDROGENASE_RXN_m), EC 1.1.1.59
   NAD + 3-HYDROXY-PROPIONATE -> H+ + NADH + MALONATE-S-ALD  (mitochondrion)